Cardiolipin Biosynthesis CL(12:0/14:0/14:0/i-17:0) (PW191631)

Organism: Homo sapiens
Category: Metabolic

Reactions among these elements
1. Dihydroxyacetone phosphate + NADH => Glycerol 3-phosphate + NAD; enzyme: Glycerol-3-phosphate dehydrogenase [NAD(+)], cytoplasmic (GPD1)
2. Lauroyl-CoA + Glycerol 3-phosphate => Coenzyme A + LysoPA(12:0/0:0); enzyme: Glycerol-3-phosphate acyltransferase (GPAM), glycerol-3-phosphate acyltransferase

Proteins
Glycerol-3-phosphate dehydrogenase [NAD(+)], cytoplasmic (GPD1, P21695); 1-Acyl-sn-glycerol-3-phosphate acyltransferase epsilon (AGPAT5, Q9NUQ2); Phosphatidate cytidylyltransferase 2 (CDS2, O95674); CDP-diacylglycerol--glycerol-3-phosphate 3-phosphatidyltransferase, mitochondrial (PGS1, Q32NB8); Phosphatidylglycerophosphatase and protein-tyrosine phosphatase 1 (PTPMT1, Q8WUK0); Cardiolipin synthase (CRLS1, Q9UJA2); Glycerol-3-phosphate acyltransferase

Genes in the diagram
GPAM

Metabolites
CDP-DG(12:0/14:0); Coenzyme A; Cytidine monophosphate; Cytidine triphosphate; Dihydroxyacetone phosphate; Glycerol 3-phosphate; Hydrogen Ion; Lauroyl-CoA; LysoPA(12:0/0:0); NAD; NADH; PA(12:0/14:0); PG(16:0/16:0); PGP(12:0/14:0); Phosphate; Pyrophosphate; Tetradecanoyl-CoA ; Water

Summary
Cardiolipin (CL) is an important component of the inner mitochondrial membrane where it constitutes about 20% of the total lipid composition. It is essential for the optimal function of numerous enzymes that are involved in mitochondrial energy metabolism (Wikipedia). Cardiolipin biosynthesis occurs mainly in the mitochondria, but there also exists an alternative synthesis route for CDP-diacylglycerol that takes place in the endoplasmic reticulum. This second route may supplement this pathway. All membrane-localized enzymes are coloured dark green in the image. First, dihydroxyacetone phosphate (or glycerone phosphate) from glycolysis is used by the cytosolic enzyme glycerol-3-phosphate dehydrogenase [NAD(+)] to synthesize sn-glycerol 3-phosphate. Second, the mitochondrial outer membrane enzyme glycerol-3-phosphate acyltransferase esterifies an acyl-group to the sn-1 position of sn-glycerol 3-phosphate to form 1-acyl-sn-glycerol 3-phosphate (lysophosphatidic acid or LPA). Third, the enzyme 1-acyl-sn-glycerol-3-phosphate acyltransferase converts LPA into phosphatidic acid (PA or 1,2-diacyl-sn-glycerol 3-phosphate) by esterifying an acyl-group to the sn-2 position of the glycerol backbone. PA is then transferred to the inner mitochondrial membrane to continue cardiolipin synthesis. Fourth, magnesium-dependent phosphatidate cytidylyltransferase catalyzes the conversion of PA into CDP-diacylglycerol. Fifth, CDP-diacylglycerol--glycerol-3-phosphate 3-phosphatidyltransferase synthesizes phosphatidylglycerophosphate (PGP). Sixth, phosphatidylglycerophosphatase and protein-tyrosine phosphatase dephosphorylates PGP to form phosphatidylglycerol (PG). Last, cardiolipin synthase catalyzes the synthesis of cardiolipin by transferring a phosphatidyl group from a second CDP-diacylglycerol to PG. It requires a divalent metal cation cofactor.

References
PMID 16678169, PMID 21173190, PMID 22409430, PMID 16460752